One subsystem of galaerobicNH4 (SBRG/MetPath), a genome-scale metabolic model of Escherichia coli str. K-12 substr. MG1655: 112 reactions and 82 genes.

- Silver [cytosol] + H+ [extracellular space] → H+ [cytosol] + Silver [extracellular space]. Silver transport out via proton antiport, encoded by cusC and cusF and cusB and cusA.
- 2 Aerobactin + Flavin adenine dinucleotide reduced → 2 Aerobactin minus Fe3 + Flavin adenine dinucleotide oxidized + 2 Fe2+ + 2 H+ in the cytosol. Aerobactin reductase, no gene assigned.
- Aerobactin minus Fe3 [cytosol] + H+ [periplasm] → H+ [cytosol] + Aerobactin minus Fe3 [periplasm]. Aerobactin secretion (to periplasm), no gene assigned.
- Fe2+ [cytosol] + H+ [periplasm] → H+ [cytosol] + Fe2+ [periplasm]. Iron (Fe+2) transport out via proton antiport (periplasm), encoded by fieF.
- ATP [cytosol] + H2O [cytosol] + Fe2+ [periplasm] → ADP [cytosol] + Fe2+ [cytosol] + H+ [cytosol] + Phosphate [cytosol]. Iron (II) transport via ABC system (periplasm), encoded by feoB.
- Fe2+ [periplasm] + H+ [periplasm] → Fe2+ [cytosol] + H+ [cytosol]. Iron (II) transport in via proton symport (periplasm), encoded by mntH.
- Fe2+ [periplasm] → Fe2+ [cytosol]. Iron (+2) transport in via permease (no H+), encoded by zupT.
- 4 Fe2+ + 4 H+ + O2 → 4 Fe3+ + 2 H2O in the periplasm. Ferroxidase (EC 1.16.3.1), encoded by cueO.
- ATP [cytosol] + H2O [cytosol] + Fe3+ [periplasm] → ADP [cytosol] + Fe3+ [cytosol] + H+ [cytosol] + Phosphate [cytosol]. Iron (III) transport via ABC system (periplasm to cytoplasm) (EC 3.6.3.30), no gene assigned.
- 2 Aerobactin + Reduced FMN → 2 Aerobactin minus Fe3 + 2 Fe2+ + FMN + 2 H+ in the cytosol. Aerobactin reductase, no gene assigned.
- 2 Aerobactin + Reduced riboflavin → 2 Aerobactin minus Fe3 + 2 Fe2+ + 2 H+ + Riboflavin in the cytosol. Aerobactin reductase, no gene assigned.
- Aerobactin minus Fe3 + Fe3+ → Aerobactin in the extracellular space. Aerobactin Fe-loading reaction (spontaneous), spontaneous (no gene).
- Calcium [cytosol] + H+ [periplasm] → H+ [cytosol] + Calcium [periplasm]. Calcium (Ca+2) transport out via proton antiport (periplasm), encoded by chaA.
- Calcium [cytosol] + Sodium [periplasm] ⇌ Sodium [cytosol] + Calcium [periplasm]. Calcium / sodium antiporter (1:1), encoded by yrbG.
- H+ [cytosol] + 2 Chloride [periplasm] → 2 Chloride [cytosol] + H+ [periplasm]. Chloride transport out via proton antiport (2:1) (periplasm), encoded by clcA or clcB.
- 2 Coprogen + Flavin adenine dinucleotide reduced → 2 Coprogen unloaded (no Fe(III)) + Flavin adenine dinucleotide oxidized + 2 Fe2+ + 2 H+ in the cytosol. Coprogen(Fe(III)) reductase, no gene assigned.
- Coprogen unloaded (no Fe(III)) [cytosol] + H+ [periplasm] → H+ [cytosol] + Coprogen unloaded (no Fe(III)) [periplasm]. Coprogen unloaded secretion, no gene assigned.
- Coprogen unloaded (no Fe(III)) [periplasm] + H+ [periplasm] → H+ [cytosol] + Coprogen unloaded (no Fe(III)) [extracellular space]. Coprogen unloaded secretion (extracellular), no gene assigned.
- Coprogen unloaded (no Fe(III)) + Fe3+ → Coprogen in the extracellular space. Coprogen Fe-loading reaction (spontaneaous), spontaneous (no gene).
- 2 Coprogen + Reduced FMN → 2 Coprogen unloaded (no Fe(III)) + 2 Fe2+ + FMN + 2 H+ in the cytosol. Coprogen(Fe(III)) reductase, no gene assigned.
- 2 Coprogen + Reduced riboflavin → 2 Coprogen unloaded (no Fe(III)) + 2 Fe2+ + 2 H+ + Riboflavin in the cytosol. Coprogen(Fe(III)) reductase, no gene assigned.
- ATP [cytosol] + Cu+ [cytosol] + H2O [cytosol] → ADP [cytosol] + H+ [cytosol] + Phosphate [cytosol] + Cu+ [periplasm]. Copper (Cu +1) ABC transporter (periplasm) (EC 3.6.3.54), encoded by copA.
- 4 Cu+ + 4 H+ + O2 → 4 Cu2+ + 2 H2O in the periplasm. Cuprous Oxidase (Cu+1) (EC 1.16.3), encoded by cueO.
- Cu2+ [periplasm] → Cu2+ [cytosol]. Copper transport in via permease (no H+), encoded by zupT.
- ATP [cytosol] + Cu2+ [cytosol] + H2O [cytosol] → ADP [cytosol] + H+ [cytosol] + Phosphate [cytosol] + Cu2+ [periplasm]. Copper (Cu+2) ABC transporter (periplasm) (EC 3.6.3, 3.6.3.4), encoded by zntA.
- Hydrogen cyanide + Thiosulfate → H+ + Sulfite + Thiocyanate in the periplasm. Cyanide sulfurtransferase (periplasmic) (EC 2.8.1.1), encoded by pspE.
- Reduced FMN + Isethionic acid + O2 → FMN + Glycolaldehyde + H+ + H2O + Sulfite in the cytosol. FMNH2-dependent monooxygenase (EC 1.14.14.5), encoded by ssuD.
- Reduced FMN + Methanesulfonate + O2 → Formaldehyde + FMN + H+ + H2O + Sulfite in the cytosol. FMNH2-dependent monooxygenase (methanesulfonate) (EC 1.14.14.34, 1.14.14.5, 1.14.14.), encoded by ssuD.
- Ethanesulfonate + Reduced FMN + O2 → Acetaldehyde + FMN + H+ + H2O + Sulfite in the cytosol. FMNH2-dependent monooxygenase (ethanesulfonate), encoded by ssuD.
- Butanesulfonate + Reduced FMN + O2 → Butanal + FMN + H+ + H2O + Sulfite in the cytosol. FMNH2-dependent monooxygenase (butanesulfonate) (EC 1.14.14.5), encoded by ssuD.
- Reduced FMN + O2 + Sulfoacetate → FMN + Glyoxylate + H+ + H2O + Sulfite in the cytosol. FMNH2-dependent monooxygenase (sulfoacetate), encoded by ssuD.
- ATP [cytosol] + H2O [cytosol] + Fe(III)dicitrate [periplasm] → ADP [cytosol] + 2 Citrate [cytosol] + Fe3+ [cytosol] + H+ [cytosol] + Phosphate [cytosol]. Iron transport from ferric-dicitrate via ABC system (periplasm), encoded by fecB and fecC and fecD and fecE.
- ATP [cytosol] + H2O [cytosol] + Ferric 2,3-dihydroxybenzoylserine [periplasm] → ADP [cytosol] + Ferric 2,3-dihydroxybenzoylserine [cytosol] + H+ [cytosol] + Phosphate [cytosol]. Ferric 2,3-dihydroxybenzoylserine transport via ABC system (periplasm), encoded by fepB and fepC and fepD and fepG.
- Ferric 2,3-dihydroxybenzoylserine → 2,3-dihydroxybenzoylserine + Fe3+ in the cytosol. Release of Fe(III) from ferric 2,3-dihydroxybenzoylserine, no gene assigned.
- ATP [cytosol] + H2O [cytosol] + Fe(III)hydroxamate [periplasm] → ADP [cytosol] + Fe(III)hydroxamate [cytosol] + H+ [cytosol] + Phosphate [cytosol]. Ferric-dicitrate transport via ABC system (periplasm), encoded by fhuB and fhuC and fhuD.
- Flavin adenine dinucleotide reduced + 2 Fe(III)hydroxamate → Flavin adenine dinucleotide oxidized + 2 Fe2+ + 2 Fe(III)hydoxamate, unloaded + 2 H+ in the cytosol. Fe(III)hydroxamate reductase, no gene assigned.
- Fe(III)hydoxamate, unloaded [cytosol] + H+ [periplasm] → H+ [cytosol] + Fe(III)hydoxamate, unloaded [periplasm]. Fe(III)hydroxamate unloaded secretion, no gene assigned.
- Fe(III)hydoxamate, unloaded [periplasm] + H+ [periplasm] → H+ [cytosol] + Fe(III)hydoxamate, unloaded [extracellular space]. Fe(III)hydroxamate unloaded secretion (extracellular), no gene assigned.
- Fe3+ + Fe(III)hydoxamate, unloaded → Fe(III)hydroxamate in the extracellular space. Fe(III) hydroxamate Fe-loading reaction (spontaneaous), spontaneous (no gene).
- 2 Fe(III)hydroxamate + Reduced FMN → 2 Fe2+ + 2 Fe(III)hydoxamate, unloaded + FMN + 2 H+ in the cytosol. Fe(III)hydroxamate reductase, no gene assigned.
- 2 Fe(III)hydroxamate + Reduced riboflavin → 2 Fe2+ + 2 Fe(III)hydoxamate, unloaded + 2 H+ + Riboflavin in the cytosol. Fe(III)hydroxamate reductase, no gene assigned.
- ATP [cytosol] + H2O [cytosol] + Ferrichrome [periplasm] → ADP [cytosol] + Ferrichrome [cytosol] + H+ [cytosol] + Phosphate [cytosol]. Ferrichrome transport via ABC system (periplasm) (EC 3.6.3.34), encoded by fhuB and fhuC and fhuD.
- Flavin adenine dinucleotide reduced + 2 Ferrichrome → Flavin adenine dinucleotide oxidized + 2 Fe2+ + 2 Ferrichrome minus Fe(III) + 2 H+ in the cytosol. Ferrichrome reductase, no gene assigned.
- Ferrichrome minus Fe(III) [cytosol] + H+ [periplasm] → H+ [cytosol] + Ferrichrome minus Fe(III) [periplasm]. Ferrichrome (minus Fe) secretion (to periplasm), no gene assigned.
- Ferrichrome minus Fe(III) [periplasm] + H+ [periplasm] → H+ [cytosol] + Ferrichrome minus Fe(III) [extracellular space]. Ferrichrome (minus Fe) secretion (to extracellular), no gene assigned.
- Fe3+ + Ferrichrome minus Fe(III) → Ferrichrome in the extracellular space. Ferrichrome Fe(III)-loading reaction (spontaneous), spontaneous (no gene).
- 2 Ferrichrome + Reduced FMN → 2 Fe2+ + 2 Ferrichrome minus Fe(III) + FMN + 2 H+ in the cytosol. Ferrichrome reductase, no gene assigned.
- 2 Ferrichrome + Reduced riboflavin → 2 Fe2+ + 2 Ferrichrome minus Fe(III) + 2 H+ + Riboflavin in the cytosol. Ferrichrome reductase, no gene assigned.
- ATP [cytosol] + H2O [cytosol] + Fe-enterobactin [periplasm] → ADP [cytosol] + Fe-enterobactin [cytosol] + H+ [cytosol] + Phosphate [cytosol]. Fe-enterobactin transport via ABC system (periplasm) (EC 3.6.3.34), encoded by fepB and fepC and fepD and fepG.
- Fe-enterobactin + 3 H2O → 3 2,3-dihydroxybenzoylserine + Fe3+ + 3 H+ in the cytosol. Enterochelin Esterase (Fe containing), encoded by fes.
- Flavin adenine dinucleotide reduced + 2 Fe-enterobactin → 2 Enterochelin + Flavin adenine dinucleotide oxidized + 2 Fe2+ + 2 H+ in the cytosol. Fe-enterobactin reduction (Fe(III)-unloading), no gene assigned.
- Enterochelin + 3 H2O → 3 2,3-dihydroxybenzoylserine + 3 H+ in the cytosol. Enterochelin Esterase (EC 3.1.1), encoded by fes.
- 2 Fe-enterobactin + Reduced FMN → 2 Enterochelin + 2 Fe2+ + FMN + 2 H+ in the cytosol. Fe-enterobactin reduction (Fe(III)-unloading), no gene assigned.
- 2 Fe-enterobactin + Reduced riboflavin → 2 Enterochelin + 2 Fe2+ + 2 H+ + Riboflavin in the cytosol. Fe-enterobactin reduction (Fe(III)-unloading), no gene assigned.
- Enterochelin [periplasm] + H+ [periplasm] → H+ [cytosol] + Enterochelin [extracellular space]. Enterochelin transport (secretion periplasm), encoded by tolC.
- Enterochelin + Fe3+ → Fe-enterobactin in the extracellular space. Enterobactin Fe(III) binding (spontaneous), spontaneous (no gene).
- ATP [cytosol] + H2O [cytosol] + Ferroxamine [periplasm] → ADP [cytosol] + Ferroxamine [cytosol] + H+ [cytosol] + Phosphate [cytosol]. Ferroxamine transport via ABC system (periplasm), encoded by fhuB and fhuC and fhuD.
- Flavin adenine dinucleotide reduced + 2 Ferroxamine → Flavin adenine dinucleotide oxidized + 2 Fe2+ + 2 Ferroxamine minus Fe(3) + 2 H+ in the cytosol. Ferroxamine reductase, encoded by fhuF.
- Ferroxamine minus Fe(3) [cytosol] + H+ [periplasm] → H+ [cytosol] + Ferroxamine minus Fe(3) [periplasm]. Ferroxamine (minus Fe3) secretion (to periplasm), no gene assigned.
- Ferroxamine minus Fe(3) [periplasm] + H+ [periplasm] → H+ [cytosol] + Ferroxamine minus Fe(3) [extracellular space]. Ferroxamine (minus Fe3) secretion (to extracellular), no gene assigned.
- Fe3+ + Ferroxamine minus Fe(3) → Ferroxamine in the extracellular space. Ferroxamine Fe3-loading reaction (spontaneous), spontaneous (no gene).
- 2 Ferroxamine + Reduced FMN → 2 Fe2+ + 2 Ferroxamine minus Fe(3) + FMN + 2 H+ in the cytosol. Ferroxamine reductase, encoded by fhuF.
- 2 Ferroxamine + Reduced riboflavin → 2 Fe2+ + 2 Ferroxamine minus Fe(3) + 2 H+ + Riboflavin in the cytosol. Ferroxamine reductase, encoded by fhuF.
- Hydrogen sulfide + 2 O2 → 2 H+ + Sulfate in the cytosol. Hydrogen sulfide oxidation, no gene assigned.
- ATP [cytosol] + H2O [cytosol] + Hg2+ [cytosol] → ADP [cytosol] + H+ [cytosol] + Phosphate [cytosol] + Hg2+ [periplasm]. Mercury (Hg+2) ABC transporter (periplasm), encoded by zntA.
- Hg2+ [cytosol] + H+ [periplasm] → H+ [cytosol] + Hg2+ [periplasm]. Mercury (Hg+2) transport out via proton antiport (periplasm), encoded by fieF.
- 2 H+ [cytosol] + Magnesium [periplasm] ⇌ Magnesium [cytosol] + 2 H+ [periplasm]. Magnesium (Mg+2) transport in/out via proton antiport (periplasm), no gene assigned.
- Magnesium [periplasm] → Magnesium [cytosol]. Magnesium (+2) transport in via diffusion, encoded by corA.
- ATP [cytosol] + H2O [cytosol] + Magnesium [periplasm] → ADP [cytosol] + H+ [cytosol] + Magnesium [cytosol] + Phosphate [cytosol]. Magnesium (Mg+2) ABC transporter (ubtake, periplasm) (EC 3.6.3.2), encoded by mgtA.
- ATP [cytosol] + H2O [cytosol] + Molybdate [periplasm] → ADP [cytosol] + H+ [cytosol] + Molybdate [cytosol] + Phosphate [cytosol]. Molybdate transport via ABC system (periplasm) (EC 3.6.3.29), encoded by (modA and modB and modC) or (cysA and cysU and cysW and sbp) or (cysA and cysP and cysU and cysW).
- Nitrous oxide [periplasm] ⇌ Nitrous oxide [cytosol]. Nitrious oxide transport (diffusion), spontaneous (no gene).
- 2 Sodium [cytosol] + 3 H+ [periplasm] → 3 H+ [cytosol] + 2 Sodium [periplasm]. Sodium proton antiporter (H:NA is 1.5) (periplasm), encoded by nhaB.
- Sodium [cytosol] + 2 H+ [periplasm] → 2 H+ [cytosol] + Sodium [periplasm]. Sodium proton antiporter (H:NA is 2) (periplasm), encoded by nhaA.
- Sodium [cytosol] + H+ [periplasm] → H+ [cytosol] + Sodium [periplasm]. Sodium transport out via proton antiport (cytoplasm to periplasm), encoded by mdfA or chaA.
- Ammonium [periplasm] ⇌ Ammonium [cytosol]. Ammonia reversible transport (periplasm), encoded by amtB (can also be spontaneous).
- Nitric oxide [periplasm] ⇌ Nitric oxide [cytosol]. NO transport (diffusion), spontaneous (no gene).
- O2 [periplasm] ⇌ O2 [cytosol]. O2 transport via diffusion (periplasm), spontaneous (no gene).
- H+ [periplasm] + Phosphate [periplasm] ⇌ H+ [cytosol] + Phosphate [cytosol]. Phosphate reversible transport via symport (periplasm), encoded by pitB or pitA.
- ATP [cytosol] + H2O [cytosol] + Phosphate [periplasm] → ADP [cytosol] + H+ [cytosol] + 2 Phosphate [cytosol]. Phosphate transport via ABC system (uptake, periplasm) (EC 3.6.3.27), encoded by pstA and pstB and pstC and pstS.
- 2 H+ [periplasm] + Selenate [periplasm] → 2 H+ [cytosol] + Selenate [cytosol]. Selenate transport via proton symport (periplasm), encoded by cysA and cysP and cysU and cysW.
- Menaquinol 8 + Selenate → H2O + Menaquinone 8 + Selenite in the cytosol. Selenate reductase, encoded by ynfE and ynfF and ynfG and ynfH.
- 4 Reduced glutathione + 2 H+ + Selenite → Selenodiglutathione + Oxidized glutathione + 3 H2O in the cytosol. Selenate glutathione reductase, no gene assigned.
- Selenodiglutathione + H+ + Nicotinamide adenine dinucleotide phosphate - reduced → Glutathiolselenolate + Reduced glutathione + Nicotinamide adenine dinucleotide phosphate in the cytosol. Selenate glutathione reductase II, no gene assigned.
- Glutathiolselenolate + Nicotinamide adenine dinucleotide phosphate - reduced → Reduced glutathione + Nicotinamide adenine dinucleotide phosphate + Selenide in the cytosol. Selenate glutathione reductase III, no gene assigned.
- Arsenate + 2 Reduced glutathione → Arsenite + Oxidized glutathione + H2O in the cytosol. Arsenate reductase (EC 1.20.4.1), encoded by arsC and grxB.
- H+ [periplasm] + Selenite [periplasm] → H+ [cytosol] + Selenite [cytosol]. Selenite transport via proton symport (periplasm), encoded by cysA and cysP and cysU and cysW.
- Sulfur dioxide [periplasm] ⇌ Sulfur dioxide [cytosol]. SO2 transport via diffusion (periplasm), spontaneous (no gene).
- H+ [periplasm] + Sulfate [periplasm] → H+ [cytosol] + Sulfate [cytosol]. Sulfate transport in via proton symport (periplasm to cytoplasm), encoded by dauA.
- ATP [cytosol] + H2O [cytosol] + Sulfate [periplasm] → ADP [cytosol] + H+ [cytosol] + Phosphate [cytosol] + Sulfate [cytosol]. Sulfate transport via ABC system (periplasm) (EC 3.6.3.25), encoded by (cysA and cysP and cysU and cysW) or (modA and modB and modC) or (cysA and cysU and cysW and sbp).
- ATP [cytosol] + H2O [cytosol] + Thiosulfate [periplasm] → ADP [cytosol] + H+ [cytosol] + Phosphate [cytosol] + Thiosulfate [cytosol]. Thiosulfate transport via ABC system (periplasm) (EC 3.6.3.25), encoded by (cysA and cysP and cysU and cysW) or (cysA and cysU and cysW and sbp).
- ATP [cytosol] + H2O [cytosol] + Tungstate [periplasm] → ADP [cytosol] + H+ [cytosol] + Phosphate [cytosol] + Tungstate [cytosol]. Tungstate transport via ABC system (periplasm) (EC 3.6.3.55), encoded by modA and modB and modC.
- ATP [cytosol] + Cadmium [cytosol] + H2O [cytosol] → ADP [cytosol] + H+ [cytosol] + Phosphate [cytosol] + Cadmium [periplasm]. Cadmium (Cd+2) ABC transporter (periplasm) (EC 3.6.3.3, 3.6.3.46), encoded by zntA.
- Cadmium [periplasm] → Cadmium [cytosol]. Cadmium (+2) transport in via permease (no H+), encoded by zupT.
- Cadmium [cytosol] + H+ [periplasm] → H+ [cytosol] + Cadmium [periplasm]. Cadmium (Cd+2) transport out via proton antiport (periplasm), encoded by fieF or zitB.
- ATP [cytosol] + Co2+ [cytosol] + H2O [cytosol] → ADP [cytosol] + H+ [cytosol] + Phosphate [cytosol] + Co2+ [periplasm]. Cobalt (Co+2) ABC transporter (periplasm), encoded by zntA.
- Co2+ [periplasm] → Co2+ [cytosol]. Cobalt transport in via permease (no H+), encoded by zupT or corA.
- Co2+ [cytosol] + H+ [periplasm] → H+ [cytosol] + Co2+ [periplasm]. Cobalt (Co+2) transport out via proton antiport (periplasm), encoded by zitB or fieF.
- ATP [cytosol] + H2O [cytosol] + Potassium [periplasm] → ADP [cytosol] + H+ [cytosol] + Potassium [cytosol] + Phosphate [cytosol]. Potassium ABC transporter (periplasm) (EC 3.6.3.10, 3.6.3.12), encoded by (kdpA and kdpB and kdpC) or (kdpA and kdpB and kdpC and kdpF).
- Potassium [cytosol] + H+ [periplasm] → H+ [cytosol] + Potassium [periplasm]. Potassium transport out via proton antiport (periplasm), encoded by chaA or mdfA or kefB or kefC.
- H+ [periplasm] + Potassium [periplasm] → H+ [cytosol] + Potassium [cytosol]. Potassium transport in via proton symport (periplasm), encoded by (sapD and trkA and trkH) or kch or (sapD and trkA and trkG) or kup.
- Mn2+ [cytosol] + H+ [periplasm] → H+ [cytosol] + Mn2+ [periplasm]. Manganese (Mn+2) transport out via proton antiport (periplasm), encoded by fieF or zitB.
- Mn2+ [periplasm] → Mn2+ [cytosol]. Manganese transport in via permease (no H+), encoded by zupT.
- ATP [cytosol] + H2O [cytosol] + Nickel [cytosol] → ADP [cytosol] + H+ [cytosol] + Phosphate [cytosol] + Nickel [periplasm]. Nickle (Ni+2) ABC transporter (periplasm) (EC 3.6.3.24), encoded by zntA.
- Nickel [periplasm] → Nickel [cytosol]. Nickel (+2) transport in via permease (no H+), encoded by corA.
- Nickel [cytosol] + H+ [periplasm] → H+ [cytosol] + Nickel [periplasm]. Nickle (Ni+2) transport out via proton antiport (periplasm), encoded by fieF or zitB.
- ATP [cytosol] + H2O [cytosol] + Nickel [periplasm] → ADP [cytosol] + H+ [cytosol] + Nickel [cytosol] + Phosphate [cytosol]. Nickel transport via ABC system (uptake, periplasm) (EC 3.6.3.24), encoded by (nikA and nikB and nikC and nikD and nikE) or mgtA.
- H+ [periplasm] + Nitrite [periplasm] ⇌ H+ [cytosol] + Nitrite [cytosol]. Nitrite transport in via proton symport, reversible (periplasm), encoded by nirC or narK.
- Nitrite [cytosol] + Nitrate [periplasm] → Nitrate [cytosol] + Nitrite [periplasm]. Nitrate transport in via nitrite antiport (periplasm), encoded by narK or narU.
- ATP [cytosol] + H2O [cytosol] + Zinc [cytosol] → ADP [cytosol] + H+ [cytosol] + Phosphate [cytosol] + Zinc [periplasm]. Zinc (Zn+2) ABC transporter, efflux (periplasm) (EC 3.6.3.5), encoded by zntA.
- Zinc [periplasm] → Zinc [cytosol]. Zinc transport in via permease (no H+), encoded by zupT.
- Zinc [cytosol] + H+ [periplasm] → H+ [cytosol] + Zinc [periplasm]. Zinc (Zn+2) transport out via proton antiport (periplasm), encoded by fieF or zitB.
- ATP [cytosol] + H2O [cytosol] + Zinc [periplasm] → ADP [cytosol] + H+ [cytosol] + Phosphate [cytosol] + Zinc [cytosol]. Zinc (Zn+2) transport via ABC system (periplasm) (EC 3.6.3.5), encoded by znuA and znuB and znuC.

Subsystem: Inorganic Ion Transport and Metabolism